Purine and Pyrimidine Biosynthesis in an organism or community that the file does not name
Subsystem of SRR9275011.asm1 (Gibbons-Lab/2021_microbiome_course_data), a genome-scale metabolic model of an organism or community that the file does not name. It holds 28 reactions and 32 genes.
The model file names no subsystems; reactions are grouped by the subsystem or pathway that their identifiers have in BiGG, VMH, KEGG or MetaCyc, so a group may be only a fragment of its pathway.

- L-Aspartate + GTP + IMP -> N6-(1,2-Dicarboxyethyl)-AMP + GDP + 2 H+ + Phosphate in the cytosol. Adenylosuccinate synthase (EC 6.3.4.4), encoded by k141_86_10.
- N6-(1,2-Dicarboxyethyl)-AMP <-> AMP + Fumarate in the cytosol. Adenylsuccinate lyase (EC 4.3.2.2), encoded by k141_37_22 or k141_84_53.
- (S)-2-[5-Amino-1-(5-phospho-D-ribosyl)imidazole-4-carboxamido]succinate <-> 5-Amino-1-(5-Phospho-D-ribosyl)imidazole-4-carboxamide + Fumarate in the cytosol. Adenylosuccinate lyase (EC 4.3.2.2), encoded by k141_37_22 or k141_84_53.
- 10-Formyltetrahydrofolate + 5-Amino-1-(5-Phospho-D-ribosyl)imidazole-4-carboxamide <-> 5-Formamido-1-(5-phospho-D-ribosyl)imidazole-4-carboxamide + 5,6,7,8-Tetrahydrofolate in the cytosol. Phosphoribosylaminoimidazolecarboxamide formyltransferase (EC 2.1.2.3), encoded by k141_92_1.
- H2O + IMP <-> 5-Formamido-1-(5-phospho-D-ribosyl)imidazole-4-carboxamide in the cytosol. IMP cyclohydrolase (EC 2.1.2.3, 3.5.4.10), encoded by k141_92_1.
- 10-Formyltetrahydrofolate + N1-(5-Phospho-D-ribosyl)glycinamide <-> N2-Formyl-N1-(5-phospho-D-ribosyl)glycinamide + H+ + 5,6,7,8-Tetrahydrofolate in the cytosol. Phosphoribosylglycinamide formyltransferase (EC 2.1.2.2), encoded by k141_79_187 or k141_79_206.
- ATP + N2-Formyl-N1-(5-phospho-D-ribosyl)glycinamide + L-Glutamine + H2O -> ADP + 2-(Formamido)-N1-(5-phospho-D-ribosyl)acetamidine + L-Glutamate + 2 H+ + Phosphate in the cytosol. Phosphoribosylformylglycinamidine synthase (EC 6.3.5.3), encoded by k141_79_204.
- ATP + 2-(Formamido)-N1-(5-phospho-D-ribosyl)acetamidine -> ADP + 5-amino-1-(5-phospho-D-ribosyl)imidazole + H+ + Phosphate in the cytosol. Phosphoribosylaminoimidazole synthase (EC 6.3.3.1), encoded by k141_79_187 or k141_79_188.
- 5-amino-1-(5-phospho-D-ribosyl)imidazole + ATP + Bicarbonate -> 5-phosphoribosyl-5-carboxyaminoimidazole + ADP + H+ + Phosphate in the cytosol. Phosphoribosylaminoimidazole carboxylase (EC 6.3.4.18), encoded by k141_79_180 or k141_79_181.
- 5-amino-1-(5-phospho-D-ribosyl)imidazole-4-carboxylate <-> 5-phosphoribosyl-5-carboxyaminoimidazole in the cytosol. Phosphoribosylaminoimidazole carboxylase (mutase rxn) (EC 5.4.99.18), encoded by k141_79_180.
- (S)-Dihydroorotate + Fumarate -> Orotate + Succinate in the cytosol. Fumarate dependent DHORD (EC 1.3.98.1), encoded by k141_79_93.
- Orotidine 5'-phosphate + Diphosphate <-> Orotate + 5-Phospho-alpha-D-ribose 1-diphosphate in the cytosol. Orotate phosphoribosyltransferase (EC 2.4.2.10), encoded by k141_78_21 or k141_92_5.
- L-Glutamine + H2O + 5-Phospho-alpha-D-ribose 1-diphosphate -> L-Glutamate + Diphosphate + 5-Phospho-beta-D-ribosylamine in the cytosol. Glutamine phosphoribosyldiphosphate amidotransferase (EC 2.4.2.14), encoded by k141_79_189.
- ATP + Glycine + 5-Phospho-beta-D-ribosylamine <-> ADP + N1-(5-Phospho-D-ribosyl)glycinamide + H+ + Phosphate in the cytosol. Phosphoribosylglycinamide synthase (EC 6.3.4.13), encoded by k141_79_187.
- ATP + Formate + N1-(5-Phospho-D-ribosyl)glycinamide -> ADP + N2-Formyl-N1-(5-phospho-D-ribosyl)glycinamide + H+ + Phosphate in the cytosol. GAR transformylase-T (EC 2.1.2.-), encoded by k141_79_206.
- L-Aspartate + Carbamoyl phosphate -> N-Carbamoyl-L-aspartate + H+ + Phosphate in the cytosol. Aspartate carbamoyltransferase (EC 2.1.3.2), encoded by k141_31_15 or k141_78_15 or (k141_78_15 and k141_78_16).
- (S)-Dihydroorotate + H2O <-> N-Carbamoyl-L-aspartate + H+ in the cytosol. Dihydroorotase (EC 3.5.2.3), encoded by k141_78_15 or k141_78_17.
- ATP + L-Glutamine + H2O + UTP -> ADP + CTP + L-Glutamate + 2 H+ + Phosphate in the cytosol. CTP synthase (glutamine) (EC 6.3.4.2), encoded by k141_38_30.
- (S)-Dihydroorotate + Ubiquinone-8 -> Orotate + Ubiquinol-8 in the cytosol. Dihydoorotic acid dehydrogenase (quinone8), encoded by k141_78_20 or k141_79_93.
- (S)-Dihydroorotate + Menaquinone 8 -> Menaquinol 8 + Orotate in the cytosol. Dihydroorotic acid (menaquinone-8), encoded by k141_78_20 or k141_79_93 or (k141_78_19 and k141_78_20).
- (S)-Dihydroorotate + O2 -> Hydrogen peroxide + Orotate in the cytosol. Dihydoorotic acid dehydrogenase  irreversible (EC 1.3.99.11), encoded by k141_78_19 and k141_78_20.
- H2O + IMP + Nicotinamide adenine dinucleotide -> H+ + Nicotinamide adenine dinucleotide - reduced + Xanthosine 5'-phosphate in the cytosol. IMP dehydrogenase (EC 1.1.1.205), encoded by k141_11_25 or k141_92_59 or (k141_11_25 and k141_92_59).
- ATP + Ammonium + Xanthosine 5'-phosphate -> AMP + GMP + 2 H+ + Diphosphate in the cytosol. GMP synthase (EC 6.3.5.2), encoded by k141_52_5 or k141_79_8.
- DATP + GMP <-> DADP + GDP in the cytosol. Guanylate kinase  GMPdATP (EC 2.7.4.8), encoded by k141_31_13.
- ATP + L-Glutamine + H2O + Xanthosine 5'-phosphate -> AMP + L-Glutamate + GMP + 2 H+ + Diphosphate in the cytosol. GMP synthase (EC 6.3.5.2), encoded by k141_52_5 or k141_79_8.
- H+ + Orotidine 5'-phosphate -> CO2 + UMP in the cytosol. Orotidine-5'-phosphate decarboxylase (EC 4.1.1.23), encoded by k141_78_18 or k141_78_21.
- 5-amino-1-(5-phospho-D-ribosyl)imidazole-4-carboxylate + L-Aspartate + ATP -> (S)-2-[5-Amino-1-(5-phospho-D-ribosyl)imidazole-4-carboxamido]succinate + ADP + H+ + Phosphate in the cytosol. Phosphoribosylaminoimidazolesuccinocarboxamide synthase (EC 6.3.2.6), encoded by k141_79_205.
- Alpha-D-Ribose 5-phosphate + Uracil <-> H2O + Pseudouridine 5 phosphate in the cytosol. YUMP synthetase, encoded by k141_69_57 or k141_6_26 or k141_79_136 or (k141_24_42 and k141_6_26).